One subsystem of E3M17 (sirno/niche_expansion_data), a genome-scale metabolic model of an organism or community that the file does not name: 6 reactions and 1 gene.
The model file names no subsystems; reactions are grouped by the subsystem or pathway that their identifiers have in BiGG, VMH, KEGG or MetaCyc, so a group may be only a fragment of its pathway.

1. Fatty acid  CoA ligase  hexadecanoate, EC 6.2.1.3
   ATP + CoA + Hexadecanoate (n-C16:0) → AMP + Palmitoyl-CoA (n-C16:0CoA) + Diphosphate  (cytosol)
   Genes: SEED_fig_6666666_289144_peg_651

2. Fatty acid  CoA ligase  hexadecenoate
   ATP + CoA + Hexadecenoate (n-C16:1) → AMP + Hexadecenoyl-CoA (n-C16:1CoA) + Diphosphate  (cytosol)
   Genes: SEED_fig_6666666_289144_peg_651

3. Fatty acid  CoA ligase  octadecanoate, EC 6.2.1.3
   ATP + CoA + Octadecanoate (n-C18:0) → AMP + Diphosphate + Stearoyl-CoA (n-C18:0CoA)  (cytosol)
   Genes: SEED_fig_6666666_289144_peg_651

4. Fatty acid  CoA ligase  octadecenoate
   ATP + CoA + Octadecenoate (n-C18:1) → AMP + Octadecenoyl-CoA (n-C18:1CoA) + Diphosphate  (cytosol)
   Genes: SEED_fig_6666666_289144_peg_651

5. Fatty-acid--CoA ligase
   ATP + CoA + Arachidic acid → AMP + Diphosphate + Arachidyl coenzyme A  (cytosol)
   Genes: SEED_fig_6666666_289144_peg_651

6. Fatty-acid--CoA ligase (octanoate), EC 6.2.1.3
   ATP + CoA + Octanoate (n-C8:0) → AMP + Octanoyl-CoA (n-C8:0CoA) + Diphosphate  (cytosol)
   Genes: SEED_fig_6666666_289144_peg_651

Subsystem: Fatty acid activation